Ascorbate and aldarate metabolism - Synechococcus sp. WH 8101
KEGG pathway synu00053
Organism: Synechococcus sp. WH 8101 (Prokaryotes > Bacteria > Cyanobacteriota > Synechococcus)
Projected from a reference pathway through KEGG orthologs, so not all of it need apply to this organism.
Only part of this genome's gene assignments is listed here.
Class: Metabolism > Carbohydrate metabolism

Reactions
- D-Glucuronate <=> L-Gulonate. L-Gulonate + NADP+ <=> D-Glucuronate + NADPH + H+ (R01481, EC 1.1.1.2). Catalysed by alcohol dehydrogenase (NADP+): SynWH8101_1393.
